Folate Metabolism in an organism or community that the file does not name
Subsystem of MPB_bin_000002 (msysbio/microbetag), a genome-scale metabolic model of an organism or community that the file does not name. It holds 7 reactions and 4 genes.
The model file names no subsystems; reactions are grouped by the subsystem or pathway that their identifiers have in BiGG, VMH, KEGG or MetaCyc, so a group may be only a fragment of its pathway.

- Folate + NADPH + H+ → 7,8-Dihydrofolate + NADP+ in the cytosol. Folate reductase (EC 1.5.1.3), encoded by MPB_bin_000002_contig_000001_1277.
- ATP + Formate + 5,6,7,8-Tetrahydrofolate → 10-Formyltetrahydrofolate + ADP + Phosphate in the cytosol. Formate-tetrahydrofolate ligase (EC 6.3.4.3), encoded by MPB_bin_000002_contig_000001_1795.
- H2O + 5,10-Methenyltetrahydrofolate ⇌ 10-Formyltetrahydrofolate + H+ in the cytosol. Methenyltetrahydrofolate cyclohydrolase (EC 1.5.1.15, 3.5.4.9), encoded by MPB_bin_000002_contig_000001_122 or MPB_bin_000002_contig_000001_1795.
- Glycolaldehyde + H2O + NAD+ → Glycolate + 2 H+ + NADH in the cytosol. Glycolaldehyde dehydrogenase (EC 1.2.1.21), encoded by MPB_bin_000002_contig_000001_1711.
- Glycine + NAD+ + 5,6,7,8-Tetrahydrofolate → CO2 + 5,10-Methylenetetrahydrofolate + NADH + Ammonium in the cytosol. Glycine Cleavage System (EC 1.4.4.2, 1.8.1.4, 2.1.2.10), no gene assigned.
- 5,10-Methylenetetrahydrofolate + NADP+ ⇌ 5,10-Methenyltetrahydrofolate + NADPH in the cytosol. Methylenetetrahydrofolate dehydrogenase (NADP) (EC 1.5.1.5), encoded by MPB_bin_000002_contig_000001_122.
- 5,10-Methylenetetrahydrofolate + NAD+ → 5,10-Methenyltetrahydrofolate + NADH in the cytosol. Methylenetetrahydrofolate dehydrogenase  NAD (EC 1.5.1.15), encoded by MPB_bin_000002_contig_000001_122.